xanthophyllcycle, antheraxanthinandviolaxanthinbiosynthesis in an organism or community that the file does not name
Subsystem of PlantCoreMetabolism v2.0.0 (cropsinsilico/tissue-specific-FBA-models), a genome-scale metabolic model of an organism or community that the file does not name. It holds 4 reactions.

- CPD1F-130 + 2 Reduced_ferredoxins + OXYGEN-MOLECULE + 2 H+ → H2O + 2 Oxidized_ferredoxins + CPD1F-131 in the plastid. RXN-7978:NIL (EC 1.14.13.90), no gene assigned.
- CPD1F-131 + 2 Reduced_ferredoxins + OXYGEN-MOLECULE + 2 H+ → CPD1F-133 + H2O + 2 Oxidized_ferredoxins in the plastid. RXN-7979:NIL (EC 1.14.13.90), no gene assigned.
- CPD1F-133 + L-Ascorbate → CPD1F-131 + H2O + L-DEHYDRO-ASCORBATE in the plastid. RXN-7984:NIL (EC 1.10.99.3), no gene assigned.
- CPD1F-131 + L-Ascorbate → CPD1F-130 + H2O + L-DEHYDRO-ASCORBATE in the plastid. RXN-7985:NIL (EC 1.10.99.3), no gene assigned.